One subsystem of Model Exported from COBRA Toolbox (emilpaulitz/PCM), a genome-scale metabolic model of an organism or community that the file does not name: 8 reactions and 60 genes (part 2 of 7).

(continued) and AtCg00070 and AtCg00080 and AtCg00220 and AtCg00300 and AtCg00550 and AtCg00560 and AtCg00570 and AtCg00580 and AtCg00690 and AtCg00700) or (ATTul_0_CG10040 and ATTul_0_CG10090 and ATTul_0_CG10360 and ATTul_0_CG10660 and ATTul_0_CG10670 and ATTul_0_1G42870 and ATTul_0_1G60580 and ATTul_0_1G71310 and ATTul_0_2G14110 and ATTul_0_2G29660 and ATTul_0_2G29840 and ATTul_0_3G30210 and ATTul_0_4G15100 and ATTul_0_5G64820 and AtCg00070 and AtCg00080 and AtCg00220 and AtCg00300 and AtCg00550 and AtCg00560 and AtCg00570 and AtCg00580 and AtCg00690 and AtCg00700) or (ATTul_0_CG10040 and ATTul_0_CG10090 and ATTul_0_CG10360 and ATTul_0_CG10600 and ATTul_0_CG10660 and ATTul_0_1G42870 and ATTul_0_1G60580 and ATTul_0_1G71310 and ATTul_0_2G14110 and ATTul_0_2G29660 and ATTul_0_2G29840 and ATTul_0_3G30210 and ATTul_0_4G15100 and ATTul_0_5G64820 and AtCg00070 and AtCg00080 and AtCg00220 and AtCg00300 and AtCg00550 and AtCg00560 and AtCg00570 and AtCg00580 and AtCg00690 and AtCg00700) or (ATTul_0_CG10040 and ATTul_0_CG10090 and ATTul_0_CG10360 and ATTul_0_CG10590 and ATTul_0_CG10670 and ATTul_0_1G42870 and ATTul_0_1G60580 and ATTul_0_1G71310 and ATTul_0_2G14110 and ATTul_0_2G29660 and ATTul_0_2G29840 and ATTul_0_3G30210 and ATTul_0_4G15100 and ATTul_0_5G64820 and AtCg00070 and AtCg00080 and AtCg00220 and AtCg00300 and AtCg00550 and AtCg00560 and AtCg00570 and AtCg00580 and AtCg00690 and AtCg00700) or (ATTul_0_CG10040 and ATTul_0_CG10090 and ATTul_0_CG10260 and ATTul_0_CG10660 and ATTul_0_CG10670 and ATTul_0_1G42870 and ATTul_0_1G60580 and ATTul_0_1G71310 and ATTul_0_2G14110 and ATTul_0_2G29660 and ATTul_0_2G29840 and ATTul_0_3G30210 and ATTul_0_4G15100 and ATTul_0_5G64820 and AtCg00070 and AtCg00080 and AtCg00220 and AtCg00300 and AtCg00550 and AtCg00560 and AtCg00570 and AtCg00580 and AtCg00690 and AtCg00700) or (ATTul_0_CG10040 and ATTul_0_CG10090 and ATTul_0_CG10360 and ATTul_0_CG10590 and ATTul_0_CG10600 and ATTul_0_1G42870 and ATTul_0_1G60580 and ATTul_0_1G71310 and ATTul_0_2G14110 and ATTul_0_2G29660 and ATTul_0_2G29840 and ATTul_0_3G30210 and ATTul_0_4G15100 and ATTul_0_5G64820 and AtCg00070 and AtCg00080 and AtCg00220 and AtCg00300 and AtCg00550 and AtCg00560 and AtCg00570 and AtCg00580 and AtCg00690 and AtCg00700) or (ATTul_0_CG10040 and ATTul_0_CG10090 and ATTul_0_CG10360 and ATTul_0_CG10500 and ATTul_0_CG10670 and ATTul_0_1G42870 and ATTul_0_1G60580 and ATTul_0_1G71310 and ATTul_0_2G14110 and ATTul_0_2G29660 and ATTul_0_2G29840 and ATTul_0_3G30210 and ATTul_0_4G15100 and ATTul_0_5G64820 and AtCg00070 and AtCg00080 and AtCg00220 and AtCg00300 and AtCg00550 and AtCg00560 and AtCg00570 and AtCg00580 and AtCg00690 and AtCg00700) or (ATTul_0_CG10040 and ATTul_0_CG10090 and ATTul_0_CG10260 and ATTul_0_CG10600 and ATTul_0_CG10660 and ATTul_0_1G42870 and ATTul_0_1G60580 and ATTul_0_1G71310 and ATTul_0_2G14110 and ATTul_0_2G29660 and ATTul_0_2G29840 and ATTul_0_3G30210 and ATTul_0_4G15100 and ATTul_0_5G64820 and AtCg00070 and AtCg00080 and AtCg00220 and AtCg00300 and AtCg00550 and AtCg00560 and AtCg00570 and AtCg00580 and AtCg00690 and AtCg00700) or (ATTul_0_CG10040 and ATTul_0_CG10090 and ATTul_0_CG10260 and ATTul_0_CG10590 and ATTul_0_CG10670 and ATTul_0_1G42870 and ATTul_0_1G60580 and ATTul_0_1G71310 and ATTul_0_2G14110 and ATTul_0_2G29660 and ATTul_0_2G29840 and ATTul_0_3G30210 and ATTul_0_4G15100 and ATTul_0_5G64820 and AtCg00070 and AtCg00080 and AtCg00220 and AtCg00300 and AtCg00550 and AtCg00560 and AtCg00570 and AtCg00580 and AtCg00690 and AtCg00700) or (ATTul_0_CG10040 and ATTul_0_CG10090 and ATTul_0_CG10180 and ATTul_0_CG10660 and ATTul_0_CG10670 and ATTul_0_1G42870 and ATTul_0_1G60580 and ATTul_0_1G71310 and ATTul_0_2G14110 and ATTul_0_2G29660 and ATTul_0_2G29840 and ATTul_0_3G30210 and ATTul_0_4G15100 and ATTul_0_5G64820 and AtCg00070 and AtCg00080 and AtCg00220 and AtCg00300 and AtCg00550 and AtCg00560 and AtCg00570 and AtCg00580 and AtCg00690 and AtCg00700) or (ATTul_0_CG10040 and ATTul_0_CG10090 and ATTul_0_CG10360 and ATTul_0_CG10500 and ATTul_0_CG10600 and ATTul_0_1G42870 and ATTul_0_1G60580 and ATTul_0_1G71310 and ATTul_0_2G14110 and ATTul_0_2G29660 and ATTul_0_2G29840 and ATTul_0_3G30210 and ATTul_0_4G15100 and ATTul_0_5G64820 and AtCg00070 and AtCg00080 and AtCg00220 and AtCg00300 and AtCg00550 and AtCg00560 and AtCg00570 and AtCg00580 and AtCg00690 and AtCg00700) or (ATTul_0_CG10040 and ATTul_0_CG10090 and ATTul_0_CG10260 and ATTul_0_CG10590 and ATTul_0_CG10600 and ATTul_0_1G42870 and ATTul_0_1G60580 and ATTul_0_1G71310 and ATTul_0_2G14110 and ATTul_0_2G29660 and ATTul_0_2G29840 and ATTul_0_3G30210 and ATTul_0_4G15100 and ATTul_0_5G64820 and AtCg00070 and AtCg00080 and AtCg00220 and AtCg00300 and AtCg00550 and AtCg00560 and AtCg00570 and AtCg00580 and AtCg00690 and AtCg00700) or (ATTul_0_CG10040 and ATTul_0_CG10090 and ATTul_0_CG10180 and ATTul_0_CG10600 and ATTul_0_CG10660 and ATTul_0_1G42870 and ATTul_0_1G60580 and ATTul_0_1G71310 and ATTul_0_2G14110 and ATTul_0_2G29660 and ATTul_0_2G29840 and ATTul_0_3G30210 and ATTul_0_4G15100 and ATTul_0_5G64820 and AtCg00070 and AtCg00080 and AtCg00220 and AtCg00300 and AtCg00550 and AtCg00560 and AtCg00570 and AtCg00580 and AtCg00690 and AtCg00700) or (ATTul_0_CG10040 and ATTul_0_CG10090 and ATTul_0_CG10180 and ATTul_0_CG10590 and ATTul_0_CG10670 and ATTul_0_1G42870 and ATTul_0_1G60580 and ATTul_0_1G71310 and ATTul_0_2G14110 and ATTul_0_2G29660 and ATTul_0_2G29840 and ATTul_0_3G30210 and ATTul_0_4G15100 and ATTul_0_5G64820 and AtCg00070 and AtCg00080 and AtCg00220 and AtCg00300 and AtCg00550 and AtCg00560 and AtCg00570 and AtCg00580 and AtCg00690 and AtCg00700) or (ATTul_0_CG10040 and ATTul_0_CG10090 and ATTul_0_CG10260 and ATTul_0_CG10500 and ATTul_0_CG10670 and ATTul_0_1G42870 and ATTul_0_1G60580 and ATTul_0_1G71310 and ATTul_0_2G14110 and ATTul_0_2G29660 and ATTul_0_2G29840 and ATTul_0_3G30210 and ATTul_0_4G15100 and ATTul_0_5G64820 and AtCg00070 and AtCg00080 and AtCg00220 and AtCg00300 and AtCg00550 and AtCg00560 and AtCg00570 and AtCg00580 and AtCg00690 and AtCg00700) or (ATTul_0_CG10040 and ATTul_0_CG10090 and ATTul_0_CG10100 and ATTul_0_CG10660 and ATTul_0_CG10670 and ATTul_0_1G42870 and ATTul_0_1G60580 and ATTul_0_1G71310 and ATTul_0_2G14110 and ATTul_0_2G29660 and ATTul_0_2G29840 and ATTul_0_3G30210 and ATTul_0_4G15100 and ATTul_0_5G64820 and AtCg00070 and AtCg00080 and AtCg00220 and AtCg00300 and AtCg00550 and AtCg00560 and AtCg00570 and AtCg00580 and AtCg00690 and AtCg00700) or (ATTul_0_CG10040 and ATTul_0_CG10090 and ATTul_0_CG10180 and ATTul_0_CG10590 and ATTul_0_CG10600 and ATTul_0_1G42870 and ATTul_0_1G60580 and ATTul_0_1G71310 and ATTul_0_2G14110 and ATTul_0_2G29660 and ATTul_0_2G29840 and ATTul_0_3G30210 and ATTul_0_4G15100 and ATTul_0_5G64820 and AtCg00070 and AtCg00080 and AtCg00220 and AtCg00300 and AtCg00550 and AtCg00560 and AtCg00570 and AtCg00580 and AtCg00690 and AtCg00700) or (ATTul_0_CG10040 and ATTul_0_CG10090 and ATTul_0_CG10260 and ATTul_0_CG10500 and ATTul_0_CG10600 and ATTul_0_1G42870 and ATTul_0_1G60580 and ATTul_0_1G71310 and ATTul_0_2G14110 and ATTul_0_2G29660 and ATTul_0_2G29840 and ATTul_0_3G30210 and ATTul_0_4G15100 and ATTul_0_5G64820 and AtCg00070 and AtCg00080 and AtCg00220 and AtCg00300 and AtCg00550 and AtCg00560 and AtCg00570 and AtCg00580 and AtCg00690 and AtCg00700) or (ATTul_0_CG10040 and ATTul_0_CG10090 and ATTul_0_CG10100 and ATTul_0_CG10600 and ATTul_0_CG10660 and ATTul_0_1G42870 and ATTul_0_1G60580 and ATTul_0_1G71310 and ATTul_0_2G14110 and ATTul_0_2G29660 and ATTul_0_2G29840 and ATTul_0_3G30210 and ATTul_0_4G15100 and ATTul_0_5G64820 and AtCg00070 and AtCg00080 and AtCg00220 and AtCg00300 and AtCg00550 and AtCg00560 and AtCg00570 and AtCg00580 and AtCg00690 and AtCg00700) or (ATTul_0_CG10040 and ATTul_0_CG10090 and ATTul_0_CG10100 and ATTul_0_CG10590 and ATTul_0_CG10670 and ATTul_0_1G42870 and ATTul_0_1G60580 and ATTul_0_1G71310 and ATTul_0_2G14110 and ATTul_0_2G29660 and ATTul_0_2G29840 and ATTul_0_3G30210 and ATTul_0_4G15100 and ATTul_0_5G64820 and AtCg00070 and AtCg00080 and AtCg00220 and AtCg00300 and AtCg00550 and AtCg00560 and AtCg00570 and AtCg00580 and AtCg00690 and AtCg00700) or (ATTul_0_CG10040 and ATTul_0_CG10090 and ATTul_0_CG10180 and ATTul_0_CG10500 and ATTul_0_CG10670 and ATTul_0_1G42870 and ATTul_0_1G60580 and ATTul_0_1G71310 and ATTul_0_2G14110 and ATTul_0_2G29660 and ATTul_0_2G29840 and ATTul_0_3G30210 and ATTul_0_4G15100 and ATTul_0_5G64820 and AtCg00070 and AtCg00080 and AtCg00220 and AtCg00300 and AtCg00550 and AtCg00560 and AtCg00570 and AtCg00580 and AtCg00690 and AtCg00700) or (ATTul_0_CG10040 and ATTul_0_CG10090 and ATTul_0_CG10100 and ATTul_0_CG10590 and ATTul_0_CG10600 and ATTul_0_1G42870 and ATTul_0_1G60580 and ATTul_0_1G71310 and ATTul_0_2G14110 and ATTul_0_2G29660 and ATTul_0_2G29840 and ATTul_0_3G30210 and ATTul_0_4G15100 and ATTul_0_5G64820 and AtCg00070 and AtCg00080 and AtCg00220 and AtCg00300 and AtCg00550 and AtCg00560 and AtCg00570 and AtCg00580 and AtCg00690 and AtCg00700) or (ATTul_0_CG10040 and ATTul_0_CG10090 and ATTul_0_CG10180 and ATTul_0_CG10500 and ATTul_0_CG10600 and ATTul_0_1G42870 and ATTul_0_1G60580 and ATTul_0_1G71310 and ATTul_0_2G14110 and ATTul_0_2G29660 and ATTul_0_2G29840 and ATTul_0_3G30210 and ATTul_0_4G15100 and ATTul_0_5G64820 and AtCg00070 and AtCg00080 and AtCg00220 and AtCg00300 and AtCg00550 and AtCg00560 and AtCg00570 and AtCg00580 and AtCg00690 and AtCg00700) or (ATTul_0_CG10040 and ATTul_0_CG10090 and ATTul_0_CG10100 and ATTul_0_CG10500 and ATTul_0_CG10670 and ATTul_0_1G42870 and ATTul_0_1G60580 and ATTul_0_1G71310 and ATTul_0_2G14110 and ATTul_0_2G29660 and ATTul_0_2G29840 and ATTul_0_3G30210 and ATTul_0_4G15100 and ATTul_0_5G64820 and AtCg00070 and AtCg00080 and AtCg00220 and AtCg00300 and AtCg00550 and AtCg00560 and AtCg00570 and AtCg00580 and AtCg00690 and AtCg00700) or (ATTul_0_CG10040 and ATTul_0_CG10090 and ATTul_0_CG10100 and ATTul_0_CG10500 and ATTul_0_CG10600 and ATTul_0_1G42870 and ATTul_0_1G60580 and ATTul_0_1G71310 and ATTul_0_2G14110 and ATTul_0_2G29660 and ATTul_0_2G29840 and ATTul_0_3G30210 and ATTul_0_4G15100 and ATTul_0_5G64820 and AtCg00070 and AtCg00080 and AtCg00220 and AtCg00300 and AtCg00550 and AtCg00560 and AtCg00570 and AtCg00580 and AtCg00690 and AtCg00700) or (ATTul_0_CG10090 and ATTul_0_CG10360 and ATTul_0_CG10660 and ATTul_0_CG10670 and ATTul_0_CG10850 and ATTul_0_1G15560 and ATTul_0_1G42870 and ATTul_0_1G60580 and ATTul_0_1G71310 and ATTul_0_2G14110 and ATTul_0_2G29660 and ATTul_0_3G30210 and ATTul_0_4G28750 and ATTul_0_5G64820 and AtCg00070 and AtCg00080 and AtCg00220 and AtCg00300 and AtCg00550 and AtCg00560 and AtCg00570 and AtCg00580 and AtCg00690 and AtCg00700) or (ATTul_0_CG10090 and ATTul_0_CG10360 and ATTul_0_CG10600 and ATTul_0_CG10660 and ATTul_0_CG10850 and ATTul_0_1G15560 and ATTul_0_1G42870 and ATTul_0_1G60580 and ATTul_0_1G71310 and ATTul_0_2G14110 and ATTul_0_2G29660 and ATTul_0_3G30210 and ATTul_0_4G28750 and ATTul_0_5G64820 and AtCg00070 and AtCg00080 and AtCg00220 and AtCg00300 and AtCg00550 and AtCg00560 and AtCg00570 and AtCg00580 and AtCg00690 and AtCg00700) or (ATTul_0_CG10090 and ATTul_0_CG10360 and ATTul_0_CG10590 and ATTul_0_CG10670 and ATTul_0_CG10850 and ATTul_0_1G15560 and ATTul_0_1G42870 and ATTul_0_1G60580 and ATTul_0_1G71310 and ATTul_0_2G14110 and ATTul_0_2G29660 and ATTul_0_3G30210 and ATTul_0_4G28750 and ATTul_0_5G64820 and AtCg00070 and AtCg00080 and AtCg00220 and AtCg00300 and AtCg00550 and AtCg00560 and AtCg00570 and AtCg00580 and AtCg00690 and AtCg00700) or (ATTul_0_CG10090 and ATTul_0_CG10260 and ATTul_0_CG10660 and ATTul_0_CG10670 and ATTul_0_CG10850 and ATTul_0_1G15560 and ATTul_0_1G42870 and ATTul_0_1G60580 and ATTul_0_1G71310 and ATTul_0_2G14110 and ATTul_0_2G29660 and ATTul_0_3G30210 and ATTul_0_4G28750 and ATTul_0_5G64820 and AtCg00070 and AtCg00080 and AtCg00220 and AtCg00300 and AtCg00550 and AtCg00560 and AtCg00570 and AtCg00580 and AtCg00690 and AtCg00700) or (ATTul_0_CG10090 and ATTul_0_CG10360 and ATTul_0_CG10590 and ATTul_0_CG10600 and ATTul_0_CG10850 and ATTul_0_1G15560 and ATTul_0_1G42870 and ATTul_0_1G60580 and ATTul_0_1G71310 and ATTul_0_2G14110 and ATTul_0_2G29660 and ATTul_0_3G30210 and ATTul_0_4G28750 and ATTul_0_5G64820 and AtCg00070 and AtCg00080 and AtCg00220 and AtCg00300 and AtCg00550 and AtCg00560 and AtCg00570 and AtCg00580 and AtCg00690 and AtCg00700) or (ATTul_0_CG10090 and ATTul_0_CG10360 and ATTul_0_CG10500 and ATTul_0_CG10670 and ATTul_0_CG10850 and ATTul_0_1G15560 and ATTul_0_1G42870 and ATTul_0_1G60580 and ATTul_0_1G71310 and ATTul_0_2G14110 and ATTul_0_2G29660 and ATTul_0_3G30210 and ATTul_0_4G28750 and ATTul_0_5G64820 and AtCg00070 and AtCg00080 and AtCg00220 and AtCg00300 and AtCg00550 and AtCg00560 and AtCg00570 and AtCg00580 and AtCg00690 and AtCg00700) or (ATTul_0_CG10090 and ATTul_0_CG10260 and ATTul_0_CG10600 and ATTul_0_CG10660 and ATTul_0_CG10850 and ATTul_0_1G15560 and ATTul_0_1G42870 and ATTul_0_1G60580 and ATTul_0_1G71310 and ATTul_0_2G14110 and ATTul_0_2G29660 and ATTul_0_3G30210 and ATTul_0_4G28750 and ATTul_0_5G64820 and AtCg00070 and AtCg00080 and AtCg00220 and AtCg00300 and AtCg00550 and AtCg00560 and AtCg00570 and AtCg00580 and AtCg00690 and AtCg00700) or (ATTul_0_CG10090 and ATTul_0_CG10260 and ATTul_0_CG10590 and ATTul_0_CG10670 and ATTul_0_CG10850 and ATTul_0_1G15560 and ATTul_0_1G42870 and ATTul_0_1G60580 and ATTul_0_1G71310 and ATTul_0_2G14110 and ATTul_0_2G29660 and ATTul_0_3G30210 and ATTul_0_4G28750 and ATTul_0_5G64820 and AtCg00070 and AtCg00080 and AtCg00220 and AtCg00300 and AtCg00550 and AtCg00560 and AtCg00570 and AtCg00580 and AtCg00690 and AtCg00700) or (ATTul_0_CG10090 and ATTul_0_CG10180 and ATTul_0_CG10660 and ATTul_0_CG10670 and ATTul_0_CG10850 and ATTul_0_1G15560 and ATTul_0_1G42870 and ATTul_0_1G60580 and ATTul_0_1G71310 and ATTul_0_2G14110 and ATTul_0_2G29660 and ATTul_0_3G30210 and ATTul_0_4G28750 and ATTul_0_5G64820 and AtCg00070 and AtCg00080 and AtCg00220 and AtCg00300 and AtCg00550 and AtCg00560 and AtCg00570 and AtCg00580 and AtCg00690 and AtCg00700) or (ATTul_0_CG10090 and ATTul_0_CG10360 and ATTul_0_CG10500 and ATTul_0_CG10600 and ATTul_0_CG10850 and ATTul_0_1G15560 and ATTul_0_1G42870 and ATTul_0_1G60580 and ATTul_0_1G71310 and ATTul_0_2G14110 and ATTul_0_2G29660 and ATTul_0_3G30210 and ATTul_0_4G28750 and ATTul_0_5G64820 and AtCg00070 and AtCg00080 and AtCg00220 and AtCg00300 and AtCg00550 and AtCg00560 and AtCg00570 and AtCg00580 and AtCg00690 and AtCg00700) or (ATTul_0_CG10090 and ATTul_0_CG10260 and ATTul_0_CG10590 and ATTul_0_CG10600 and ATTul_0_CG10850 and ATTul_0_1G15560 and ATTul_0_1G42870 and ATTul_0_1G60580 and ATTul_0_1G71310 and ATTul_0_2G14110 and ATTul_0_2G29660 and ATTul_0_3G30210 and ATTul_0_4G28750 and ATTul_0_5G64820 and AtCg00070 and AtCg00080 and AtCg00220 and AtCg00300 and AtCg00550 and AtCg00560 and AtCg00570 and AtCg00580 and AtCg00690 and AtCg00700) or (ATTul_0_CG10090 and ATTul_0_CG10180 and ATTul_0_CG10600 and ATTul_0_CG10660 and ATTul_0_CG10850 and ATTul_0_1G15560 and ATTul_0_1G42870 and ATTul_0_1G60580 and ATTul_0_1G71310 and ATTul_0_2G14110 and ATTul_0_2G29660 and ATTul_0_3G30210 and ATTul_0_4G28750 and ATTul_0_5G64820 and AtCg00070 and AtCg00080 and AtCg00220 and AtCg00300 and AtCg00550 and AtCg00560 and AtCg00570 and AtCg00580 and AtCg00690 and AtCg00700) or (ATTul_0_CG10090 and ATTul_0_CG10180 and ATTul_0_CG10590 and ATTul_0_CG10670 and ATTul_0_CG10850 and ATTul_0_1G15560 and ATTul_0_1G42870 and ATTul_0_1G60580 and ATTul_0_1G71310 and ATTul_0_2G14110 and ATTul_0_2G29660 and ATTul_0_3G30210 and ATTul_0_4G28750 and ATTul_0_5G64820 and AtCg00070 and AtCg00080 and AtCg00220 and AtCg00300 and AtCg00550 and AtCg00560 and AtCg00570 and AtCg00580 and AtCg00690 and AtCg00700) or (ATTul_0_CG10090 and ATTul_0_CG10260 and ATTul_0_CG10500 and ATTul_0_CG10670 and ATTul_0_CG10850 and ATTul_0_1G15560 and ATTul_0_1G42870 and ATTul_0_1G60580 and ATTul_0_1G71310 and ATTul_0_2G14110 and ATTul_0_2G29660 and ATTul_0_3G30210 and ATTul_0_4G28750 and ATTul_0_5G64820 and AtCg00070 and AtCg00080 and AtCg00220 and AtCg00300 and AtCg00550 and AtCg00560 and AtCg00570 and AtCg00580 and AtCg00690 and AtCg00700) or (ATTul_0_CG10090 and ATTul_0_CG10100 and ATTul_0_CG10660 and ATTul_0_CG10670 and ATTul_0_CG10850 and ATTul_0_1G15560 and ATTul_0_1G42870 and ATTul_0_1G60580 and ATTul_0_1G71310 and ATTul_0_2G14110 and ATTul_0_2G29660 and ATTul_0_3G30210 and ATTul_0_4G28750 and ATTul_0_5G64820 and AtCg00070 and AtCg00080 and AtCg00220 and AtCg00300 and AtCg00550 and AtCg00560 and AtCg00570 and AtCg00580 and AtCg00690 and AtCg00700) or (ATTul_0_CG10090 and ATTul_0_CG10180 and ATTul_0_CG10590 and ATTul_0_CG10600 and ATTul_0_CG10850 and ATTul_0_1G15560 and ATTul_0_1G42870 and ATTul_0_1G60580 and ATTul_0_1G71310 and ATTul_0_2G14110 and ATTul_0_2G29660 and ATTul_0_3G30210 and ATTul_0_4G28750 and ATTul_0_5G64820 and AtCg00070 and AtCg00080 and AtCg00220 and AtCg00300 and AtCg00550 and AtCg00560 and AtCg00570 and AtCg00580 and AtCg00690 and AtCg00700) or (ATTul_0_CG10090 and ATTul_0_CG10260 and ATTul_0_CG10500 and ATTul_0_CG10600 and ATTul_0_CG10850 and ATTul_0_1G15560 and ATTul_0_1G42870 and ATTul_0_1G60580 and ATTul_0_1G71310 and ATTul_0_2G14110 and ATTul_0_2G29660 and ATTul_0_3G30210 and ATTul_0_4G28750 and ATTul_0_5G64820 and AtCg00070 and AtCg00080 and AtCg00220 and AtCg00300 and AtCg00550 and AtCg00560 and AtCg00570 and AtCg00580 and AtCg00690 and AtCg00700) or (ATTul_0_CG10090 and ATTul_0_CG10100 and ATTul_0_CG10600 and ATTul_0_CG10660 and ATTul_0_CG10850 and ATTul_0_1G15560 and ATTul_0_1G42870 and ATTul_0_1G60580 and ATTul_0_1G71310 and ATTul_0_2G14110 and ATTul_0_2G29660 and ATTul_0_3G30210 and ATTul_0_4G28750 and ATTul_0_5G64820 and AtCg00070 and AtCg00080 and AtCg00220 and AtCg00300 and AtCg00550 and AtCg00560 and AtCg00570 and AtCg00580 and AtCg00690 and AtCg00700) or (ATTul_0_CG10090 and ATTul_0_CG10100 and ATTul_0_CG10590 and ATTul_0_CG10670 and ATTul_0_CG10850 and ATTul_0_1G15560 and ATTul_0_1G42870 and ATTul_0_1G60580 and ATTul_0_1G71310 and ATTul_0_2G14110 and ATTul_0_2G29660 and ATTul_0_3G30210 and ATTul_0_4G28750 and ATTul_0_5G64820 and AtCg00070 and AtCg00080 and AtCg00220 and AtCg00300 and AtCg00550 and AtCg00560 and AtCg00570 and AtCg00580 and AtCg00690 and AtCg00700) or (ATTul_0_CG10090 and ATTul_0_CG10180 and ATTul_0_CG10500 and ATTul_0_CG10670 and ATTul_0_CG10850 and ATTul_0_1G15560 and ATTul_0_1G42870 and ATTul_0_1G60580 and ATTul_0_1G71310 and ATTul_0_2G14110 and ATTul_0_2G29660 and ATTul_0_3G30210 and ATTul_0_4G28750 and ATTul_0_5G64820 and AtCg00070 and AtCg00080 and AtCg00220 and AtCg00300 and AtCg00550 and AtCg00560 and AtCg00570 and AtCg00580 and AtCg00690 and AtCg00700) or (ATTul_0_CG10090 and ATTul_0_CG10100 and ATTul_0_CG10590 and ATTul_0_CG10600 and ATTul_0_CG10850 and ATTul_0_1G15560 and ATTul_0_1G42870 and ATTul_0_1G60580 and ATTul_0_1G71310 and ATTul_0_2G14110 and ATTul_0_2G29660 and ATTul_0_3G30210 and ATTul_0_4G28750 and ATTul_0_5G64820 and AtCg00070 and AtCg00080 and AtCg00220 and AtCg00300 and AtCg00550 and AtCg00560 and AtCg00570 and AtCg00580 and AtCg00690 and AtCg00700) or (ATTul_0_CG10090 and ATTul_0_CG10180 and ATTul_0_CG10500 and ATTul_0_CG10600 and ATTul_0_CG10850 and ATTul_0_1G15560 and ATTul_0_1G42870 and ATTul_0_1G60580 and ATTul_0_1G71310 and ATTul_0_2G14110 and ATTul_0_2G29660 and ATTul_0_3G30210 and ATTul_0_4G28750 and ATTul_0_5G64820 and AtCg00070 and AtCg00080 and AtCg00220 and AtCg00300 and AtCg00550 and AtCg00560 and AtCg00570 and AtCg00580 and AtCg00690 and AtCg00700) or (ATTul_0_CG10090 and ATTul_0_CG10100 and ATTul_0_CG10500 and ATTul_0_CG10670 and ATTul_0_CG10850 and ATTul_0_1G15560 and ATTul_0_1G42870 and ATTul_0_1G60580 and ATTul_0_1G71310 and ATTul_0_2G14110 and ATTul_0_2G29660 and ATTul_0_3G30210 and ATTul_0_4G28750 and ATTul_0_5G64820 and AtCg00070 and AtCg00080 and AtCg00220 and AtCg00300 and AtCg00550 and AtCg00560 and AtCg00570 and AtCg00580 and AtCg00690 and AtCg00700) or (ATTul_0_CG10090 and ATTul_0_CG10100 and ATTul_0_CG10500 and ATTul_0_CG10600 and ATTul_0_CG10850 and ATTul_0_1G15560 and ATTul_0_1G42870 and ATTul_0_1G60580 and ATTul_0_1G71310 and ATTul_0_2G14110 and ATTul_0_2G29660 and ATTul_0_3G30210 and ATTul_0_4G28750 and ATTul_0_5G64820 and AtCg00070 and AtCg00080 and AtCg00220 and AtCg00300 and AtCg00550 and AtCg00560 and AtCg00570 and AtCg00580 and AtCg00690 and AtCg00700) or (ATTul_0_CG10040 and ATTul_0_CG10090 and ATTul_0_CG10360 and ATTul_0_CG10660 and ATTul_0_CG10670 and ATTul_0_1G15560 and ATTul_0_1G42870 and ATTul_0_1G60580 and ATTul_0_1G71310 and ATTul_0_2G14110 and ATTul_0_2G29660 and ATTul_0_3G30210 and ATTul_0_4G28750 and ATTul_0_5G64820 and AtCg00070 and AtCg00080 and AtCg00220 and AtCg00300 and AtCg00550 and AtCg00560 and AtCg00570 and AtCg00580 and AtCg00690 and AtCg00700) or (ATTul_0_CG10040 and ATTul_0_CG10090 and ATTul_0_CG10360 and ATTul_0_CG10600 and ATTul_0_CG10660 and ATTul_0_1G15560 and ATTul_0_1G42870 and ATTul_0_1G60580 and ATTul_0_1G71310 and ATTul_0_2G14110 and ATTul_0_2G29660 and ATTul_0_3G30210 and ATTul_0_4G28750 and ATTul_0_5G64820 and AtCg00070 and AtCg00080 and AtCg00220 and AtCg00300 and AtCg00550 and AtCg00560 and AtCg00570 and AtCg00580 and AtCg00690 and AtCg00700) or (ATTul_0_CG10040 and ATTul_0_CG10090 and ATTul_0_CG10360 and ATTul_0_CG10590 and ATTul_0_CG10670 and ATTul_0_1G15560 and ATTul_0_1G42870 and ATTul_0_1G60580 and ATTul_0_1G71310 and ATTul_0_2G14110 and ATTul_0_2G29660 and ATTul_0_3G30210 and ATTul_0_4G28750 and ATTul_0_5G64820 and AtCg00070 and AtCg00080 and AtCg00220 and AtCg00300 and AtCg00550 and AtCg00560 and AtCg00570 and AtCg00580 and AtCg00690 and AtCg00700) or (ATTul_0_CG10040 and ATTul_0_CG10090 and ATTul_0_CG10260 and ATTul_0_CG10660 and ATTul_0_CG10670 and ATTul_0_1G15560 and ATTul_0_1G42870 and ATTul_0_1G60580 and ATTul_0_1G71310 and ATTul_0_2G14110 and ATTul_0_2G29660 and ATTul_0_3G30210 and ATTul_0_4G28750 and ATTul_0_5G64820 and AtCg00070 and AtCg00080 and AtCg00220 and AtCg00300 and AtCg00550 and AtCg00560 and AtCg00570 and AtCg00580 and AtCg00690 and AtCg00700) or (ATTul_0_CG10040 and ATTul_0_CG10090 and ATTul_0_CG10360 and ATTul_0_CG10590 and ATTul_0_CG10600 and ATTul_0_1G15560 and ATTul_0_1G42870 and ATTul_0_1G60580 and ATTul_0_1G71310 and ATTul_0_2G14110 and ATTul_0_2G29660 and ATTul_0_3G30210 and ATTul_0_4G28750 and ATTul_0_5G64820 and AtCg00070 and AtCg00080 and AtCg00220 and AtCg00300 and AtCg00550 and AtCg00560 and AtCg00570 and AtCg00580 and AtCg00690 and AtCg00700) or (ATTul_0_CG10040 and ATTul_0_CG10090 and ATTul_0_CG10360 and ATTul_0_CG10500 and ATTul_0_CG10670 and ATTul_0_1G15560 and ATTul_0_1G42870 and ATTul_0_1G60580 and ATTul_0_1G71310 and ATTul_0_2G14110 and ATTul_0_2G29660 and ATTul_0_3G30210 and ATTul_0_4G28750 and ATTul_0_5G64820 and AtCg00070 and AtCg00080 and AtCg00220 and AtCg00300 and AtCg00550 and AtCg00560 and AtCg00570 and AtCg00580 and AtCg00690 and AtCg00700) or (ATTul_0_CG10040 and ATTul_0_CG10090 and ATTul_0_CG10260 and ATTul_0_CG10600 and ATTul_0_CG10660 and ATTul_0_1G15560 and ATTul_0_1G42870 and ATTul_0_1G60580 and ATTul_0_1G71310 and ATTul_0_2G14110 and ATTul_0_2G29660 and ATTul_0_3G30210 and ATTul_0_4G28750 and ATTul_0_5G64820 and AtCg00070 and AtCg00080 and AtCg00220 and AtCg00300 and AtCg00550 and AtCg00560 and AtCg00570 and AtCg00580 and AtCg00690 and AtCg00700) or (ATTul_0_CG10040 and ATTul_0_CG10090 and ATTul_0_CG10260 and ATTul_0_CG10590 and ATTul_0_CG10670 and ATTul_0_1G15560 and ATTul_0_1G42870 and ATTul_0_1G60580 and ATTul_0_1G71310 and ATTul_0_2G14110 and ATTul_0_2G29660 and ATTul_0_3G30210 and ATTul_0_4G28750 and ATTul_0_5G64820 and AtCg00070 and AtCg00080 and AtCg00220 and AtCg00300 and AtCg00550 and AtCg00560 and AtCg00570 and AtCg00580 and AtCg00690 and AtCg00700) or (ATTul_0_CG10040 and ATTul_0_CG10090 and ATTul_0_CG10180 and ATTul_0_CG10660 and ATTul_0_CG10670 and ATTul_0_1G15560 and ATTul_0_1G42870 and ATTul_0_1G60580 and ATTul_0_1G71310 and ATTul_0_2G14110 and ATTul_0_2G29660 and ATTul_0_3G30210 and ATTul_0_4G28750 and ATTul_0_5G64820 and AtCg00070 and AtCg00080 and AtCg00220 and AtCg00300 and AtCg00550 and AtCg00560 and AtCg00570 and AtCg00580 and AtCg00690 and AtCg00700) or (ATTul_0_CG10040 and ATTul_0_CG10090 and ATTul_0_CG10360 and ATTul_0_CG10500 and ATTul_0_CG10600 and ATTul_0_1G15560 and ATTul_0_1G42870 and ATTul_0_1G60580 and ATTul_0_1G71310 and ATTul_0_2G14110 and ATTul_0_2G29660 and ATTul_0_3G30210 and ATTul_0_4G28750 and ATTul_0_5G64820 and AtCg00070 and AtCg00080 and AtCg00220 and AtCg00300 and AtCg00550 and AtCg00560 and AtCg00570 and AtCg00580 and AtCg00690 and AtCg00700) or (ATTul_0_CG10040 and ATTul_0_CG10090 and ATTul_0_CG10260 and ATTul_0_CG10590 and ATTul_0_CG10600 and ATTul_0_1G15560 and ATTul_0_1G42870 and ATTul_0_1G60580 and ATTul_0_1G71310 and ATTul_0_2G14110 and ATTul_0_2G29660 and ATTul_0_3G30210 and ATTul_0_4G28750 and ATTul_0_5G64820 and AtCg00070 and AtCg00080 and AtCg00220 and AtCg00300 and AtCg00550 and AtCg00560 and AtCg00570 and AtCg00580 and AtCg00690 and AtCg00700) or (ATTul_0_CG10040 and ATTul_0_CG10090 and ATTul_0_CG10180 and ATTul_0_CG10600 and ATTul_0_CG10660 and ATTul_0_1G15560 and ATTul_0_1G42870 and ATTul_0_1G60580 and ATTul_0_1G71310 and ATTul_0_2G14110 and ATTul_0_2G29660 and ATTul_0_3G30210 and ATTul_0_4G28750 and ATTul_0_5G64820 and AtCg00070 and AtCg00080 and AtCg00220 and AtCg00300 and AtCg00550 and AtCg00560 and AtCg00570 and AtCg00580 and AtCg00690 and AtCg00700) or (ATTul_0_CG10040 and ATTul_0_CG10090 and ATTul_0_CG10180 and ATTul_0_CG10590 and ATTul_0_CG10670 and ATTul_0_1G15560 and ATTul_0_1G42870 and ATTul_0_1G60580 and ATTul_0_1G71310 and ATTul_0_2G14110 and ATTul_0_2G29660 and ATTul_0_3G30210 and ATTul_0_4G28750 and ATTul_0_5G64820 and AtCg00070 and AtCg00080 and AtCg00220 and AtCg00300 and AtCg00550 and AtCg00560 and AtCg00570 and AtCg00580 and AtCg00690 and AtCg00700) or (ATTul_0_CG10040 and ATTul_0_CG10090 and ATTul_0_CG10260 and ATTul_0_CG10500 and ATTul_0_CG10670 and ATTul_0_1G15560 and ATTul_0_1G42870 and ATTul_0_1G60580 and ATTul_0_1G71310 and ATTul_0_2G14110 and ATTul_0_2G29660 and ATTul_0_3G30210 and ATTul_0_4G28750 and ATTul_0_5G64820 and AtCg00070 and AtCg00080 and AtCg00220 and AtCg00300 and AtCg00550 and AtCg00560 and AtCg00570 and AtCg00580 and AtCg00690 and AtCg00700) or (ATTul_0_CG10040 and ATTul_0_CG10090 and ATTul_0_CG10100 and ATTul_0_CG10660 and ATTul_0_CG10670 and ATTul_0_1G15560 and ATTul_0_1G42870 and ATTul_0_1G60580 and ATTul_0_1G71310 and ATTul_0_2G14110 and ATTul_0_2G29660 and ATTul_0_3G30210 and ATTul_0_4G28750 and ATTul_0_5G64820 and AtCg00070 and AtCg00080 and AtCg00220 and AtCg00300 and AtCg00550 and AtCg00560 and AtCg00570 and AtCg00580 and AtCg00690 and AtCg00700) or (ATTul_0_CG10040 and ATTul_0_CG10090 and ATTul_0_CG10180 and ATTul_0_CG10590 and ATTul_0_CG10600 and ATTul_0_1G15560 and ATTul_0_1G42870 and ATTul_0_1G60580 and ATTul_0_1G71310 and ATTul_0_2G14110 and ATTul_0_2G29660 and ATTul_0_3G30210 and ATTul_0_4G28750 and ATTul_0_5G64820 and AtCg00070 and AtCg00080 and AtCg00220 and AtCg00300 and AtCg00550 and AtCg00560 and AtCg00570 and AtCg00580 and AtCg00690 and AtCg00700) or (ATTul_0_CG10040 and ATTul_0_CG10090 and ATTul_0_CG10260 and ATTul_0_CG10500 and ATTul_0_CG10600 and ATTul_0_1G15560 and ATTul_0_1G42870 and ATTul_0_1G60580 and ATTul_0_1G71310 and ATTul_0_2G14110 and ATTul_0_2G29660 and ATTul_0_3G30210 and ATTul_0_4G28750 and ATTul_0_5G64820 and AtCg00070 and AtCg00080 and AtCg00220 and AtCg00300 and AtCg00550 and AtCg00560 and AtCg00570 and AtCg00580 and AtCg00690 and AtCg00700) or (ATTul_0_CG10040 and ATTul_0_CG10090 and ATTul_0_CG10100 and ATTul_0_CG10600 and ATTul_0_CG10660 and ATTul_0_1G15560 and ATTul_0_1G42870 and ATTul_0_1G60580 and ATTul_0_1G71310 and ATTul_0_2G14110 and ATTul_0_2G29660 and ATTul_0_3G30210 and ATTul_0_4G28750 and ATTul_0_5G64820 and AtCg00070 and AtCg00080 and AtCg00220 and AtCg00300 and AtCg00550 and AtCg00560 and AtCg00570 and AtCg00580 and AtCg00690 and AtCg00700) or (ATTul_0_CG10040 and ATTul_0_CG10090 and ATTul_0_CG10100 and ATTul_0_CG10590 and ATTul_0_CG10670 and ATTul_0_1G15560 and ATTul_0_1G42870 and ATTul_0_1G60580 and ATTul_0_1G71310 and ATTul_0_2G14110 and ATTul_0_2G29660 and ATTul_0_3G30210 and ATTul_0_4G28750 and ATTul_0_5G64820 and AtCg00070 and AtCg00080 and AtCg00220 and AtCg00300 and AtCg00550 and AtCg00560 and AtCg00570 and AtCg00580 and AtCg00690 and AtCg00700) or (ATTul_0_CG10040 and ATTul_0_CG10090 and ATTul_0_CG10180 and ATTul_0_CG10500 and ATTul_0_CG10670 and ATTul_0_1G15560 and ATTul_0_1G42870 and ATTul_0_1G60580 and ATTul_0_1G71310 and ATTul_0_2G14110 and ATTul_0_2G29660 and ATTul_0_3G30210 and ATTul_0_4G28750 and ATTul_0_5G64820 and AtCg00070 and AtCg00080 and AtCg00220 and AtCg00300 and AtCg00550 and AtCg00560 and AtCg00570 and AtCg00580 and AtCg00690 and AtCg00700) or (ATTul_0_CG10040 and ATTul_0_CG10090 and ATTul_0_CG10100 and ATTul_0_CG10590 and ATTul_0_CG10600 and ATTul_0_1G15560 and ATTul_0_1G42870 and ATTul_0_1G60580 and ATTul_0_1G71310 and ATTul_0_2G14110 and ATTul_0_2G29660 and ATTul_0_3G30210 and ATTul_0_4G28750 and ATTul_0_5G64820 and AtCg00070 and AtCg00080 and AtCg00220 and AtCg00300 and AtCg00550 and AtCg00560 and AtCg00570 and AtCg00580 and AtCg00690 and AtCg00700) or (ATTul_0_CG10040 and ATTul_0_CG10090 and ATTul_0_CG10180 and ATTul_0_CG10500 and ATTul_0_CG10600 and ATTul_0_1G15560 and ATTul_0_1G42870 and ATTul_0_1G60580 and ATTul_0_1G71310 and ATTul_0_2G14110 and ATTul_0_2G29660 and ATTul_0_3G30210 and ATTul_0_4G28750 and ATTul_0_5G64820 and AtCg00070 and AtCg00080 and AtCg00220 and AtCg00300 and AtCg00550 and AtCg00560 and AtCg00570 and AtCg00580 and AtCg00690 and AtCg00700) or (ATTul_0_CG10040 and ATTul_0_CG10090 and ATTul_0_CG10100 and ATTul_0_CG10500 and ATTul_0_CG10670 and ATTul_0_1G15560 and ATTul_0_1G42870 and ATTul_0_1G60580 and ATTul_0_1G71310 and ATTul_0_2G14110 and ATTul_0_2G29660 and ATTul_0_3G30210 and ATTul_0_4G28750 and ATTul_0_5G64820 and AtCg00070 and AtCg00080 and AtCg00220 and AtCg00300 and AtCg00550 and AtCg00560 and

Subsystem: Water-water cycle